# Metabolic pathways - Wolbachia endosymbiont of Drosophila santomea (part 1 of 3)
KEGG pathway wer01100
Organism: Wolbachia endosymbiont of Drosophila santomea (Prokaryotes > Bacteria > Alphaproteobacteria > Wolbachia)
Genes are placed on KEGG's reference pathway by orthology. The organism may not use every step.
Only part of this genome's gene assignments is listed here.
Class: Pathway map

Fatty acid biosynthesis, elongation (module M00083, complete in this genome):
Step 1: Acetyl-[acyl-carrier protein] + Malonyl-[acyl-carrier protein] <=> Acetoacetyl-[acp]. Acetyl-[acyl-carrier protein] + Malonyl-[acyl-carrier protein] <=> Acetoacetyl-[acp] + CO2 + Acyl-carrier protein (R04355, EC 2.3.1.179). Catalysed by 3-oxoacyl-[acyl-carrier-protein] synthase II: fabF (wSan_08590).
Step 2: Acetoacetyl-[acp] <=> (3R)-3-Hydroxybutanoyl-[acyl-carrier protein]. (3R)-3-Hydroxybutanoyl-[acyl-carrier protein] + NADP+ <=> Acetoacetyl-[acp] + NADPH + H+ (R04533, EC 1.1.1.100). Catalysed by 3-oxoacyl-[acyl-carrier protein] reductase: fabG (wSan_03970).
Step 3: (3R)-3-Hydroxybutanoyl-[acyl-carrier protein] <=> But-2-enoyl-[acyl-carrier protein]. (3R)-3-Hydroxybutanoyl-[acyl-carrier protein] <=> But-2-enoyl-[acyl-carrier protein] + H2O (R04428, EC 4.2.1.59). Catalysed by 3-hydroxyacyl-[acyl-carrier-protein] dehydratase: fabZ (wSan_07740).
Step 4: But-2-enoyl-[acyl-carrier protein] <=> Butyryl-[acp]. Butyryl-[acp] + NAD+ <=> But-2-enoyl-[acyl-carrier protein] + NADH + H+ (R04429, EC 1.3.1.9). Catalysed by enoyl-[acyl-carrier protein] reductase I: fabI (wSan_00720); enoyl-[acyl-carrier protein] reductase II: fabK (wSan_08450). Alternatively: Butyryl-[acp] + NADP+ <=> But-2-enoyl-[acyl-carrier protein] + NADPH + H+ (R04430, EC 1.3.1.10). Catalysed by enoyl-[acyl-carrier protein] reductase I: fabI.
Step 5: Butyryl-[acp] + Malonyl-[acyl-carrier protein] <=> 3-Oxohexanoyl-[acp]. Butyryl-[acp] + Malonyl-[acyl-carrier protein] <=> 3-Oxohexanoyl-[acp] + CO2 + Acyl-carrier protein (R04952, EC 2.3.1.179). Catalysed by 3-oxoacyl-[acyl-carrier-protein] synthase II: fabF.
Step 6: 3-Oxohexanoyl-[acp] <=> (3R)-3-Hydroxyhexanoyl-[acyl-carrier protein]. (3R)-3-Hydroxyhexanoyl-[acyl-carrier protein] + NADP+ <=> 3-Oxohexanoyl-[acp] + NADPH + H+ (R04953, EC 1.1.1.100). Catalysed by 3-oxoacyl-[acyl-carrier protein] reductase: fabG.
Step 7: (3R)-3-Hydroxyhexanoyl-[acyl-carrier protein] <=> trans-Hex-2-enoyl-[acp]. (3R)-3-Hydroxyhexanoyl-[acyl-carrier protein] <=> trans-Hex-2-enoyl-[acp] + H2O (R04954, EC 4.2.1.59). Catalysed by 3-hydroxyacyl-[acyl-carrier-protein] dehydratase: fabZ.
Step 8: trans-Hex-2-enoyl-[acp] <=> Hexanoyl-[acp]. Hexanoyl-[acp] + NAD+ <=> trans-Hex-2-enoyl-[acp] + NADH + H+ (R04955, EC 1.3.1.9). Catalysed by enoyl-[acyl-carrier protein] reductase I: fabI; enoyl-[acyl-carrier protein] reductase II: fabK. Alternatively: Hexanoyl-[acp] + NADP+ <=> trans-Hex-2-enoyl-[acp] + NADPH + H+ (R04956, EC 1.3.1.10). Catalysed by enoyl-[acyl-carrier protein] reductase I: fabI.
Step 9: Hexanoyl-[acp] + Malonyl-[acyl-carrier protein] <=> 3-Oxooctanoyl-[acp]. Hexanoyl-[acp] + Malonyl-[acyl-carrier protein] <=> 3-Oxooctanoyl-[acp] + CO2 + Acyl-carrier protein (R04957, EC 2.3.1.179). Catalysed by 3-oxoacyl-[acyl-carrier-protein] synthase II: fabF.
Step 10: 3-Oxooctanoyl-[acp] <=> (3R)-3-Hydroxyoctanoyl-[acyl-carrier protein]. (3R)-3-Hydroxyoctanoyl-[acyl-carrier protein] + NADP+ <=> 3-Oxooctanoyl-[acp] + NADPH + H+ (R04536, EC 1.1.1.100). Catalysed by 3-oxoacyl-[acyl-carrier protein] reductase: fabG.
Step 11: (3R)-3-Hydroxyoctanoyl-[acyl-carrier protein] <=> trans-Oct-2-enoyl-[acp]. (3R)-3-Hydroxyoctanoyl-[acyl-carrier protein] <=> trans-Oct-2-enoyl-[acp] + H2O (R04537, EC 4.2.1.59). Catalysed by 3-hydroxyacyl-[acyl-carrier-protein] dehydratase: fabZ.
Step 12: trans-Oct-2-enoyl-[acp] <=> Octanoyl-[acp]. Octanoyl-[acp] + NAD+ <=> trans-Oct-2-enoyl-[acp] + NADH + H+ (R04958, EC 1.3.1.9). Catalysed by enoyl-[acyl-carrier protein] reductase I: fabI; enoyl-[acyl-carrier protein] reductase II: fabK. Alternatively: Octanoyl-[acp] + NADP+ <=> trans-Oct-2-enoyl-[acp] + NADPH + H+ (R04959, EC 1.3.1.10). Catalysed by enoyl-[acyl-carrier protein] reductase I: fabI.
Step 13: Octanoyl-[acp] + Malonyl-[acyl-carrier protein] <=> 3-Oxodecanoyl-[acp]. Octanoyl-[acp] + Malonyl-[acyl-carrier protein] <=> 3-Oxodecanoyl-[acp] + CO2 + Acyl-carrier protein (R04960, EC 2.3.1.179). Catalysed by 3-oxoacyl-[acyl-carrier-protein] synthase II: fabF.
Step 14: 3-Oxodecanoyl-[acp] <=> (3R)-3-Hydroxydecanoyl-[acyl-carrier protein]. (3R)-3-Hydroxydecanoyl-[acyl-carrier protein] + NADP+ <=> 3-Oxodecanoyl-[acp] + NADPH (R04534, EC 1.1.1.100). Catalysed by 3-oxoacyl-[acyl-carrier protein] reductase: fabG.
Step 15: (3R)-3-Hydroxydecanoyl-[acyl-carrier protein] <=> trans-Dec-2-enoyl-[acp]. (3R)-3-Hydroxydecanoyl-[acyl-carrier protein] <=> trans-Dec-2-enoyl-[acp] + H2O (R04535, EC 4.2.1.59). Catalysed by 3-hydroxyacyl-[acyl-carrier-protein] dehydratase: fabZ.
Step 16: trans-Dec-2-enoyl-[acp] <=> Decanoyl-[acp]. Decanoyl-[acp] + NAD+ <=> trans-Dec-2-enoyl-[acp] + NADH + H+ (R04961, EC 1.3.1.9). Catalysed by enoyl-[acyl-carrier protein] reductase I: fabI; enoyl-[acyl-carrier protein] reductase II: fabK. Alternatively: Decanoyl-[acp] + NADP+ <=> trans-Dec-2-enoyl-[acp] + NADPH + H+ (R04962, EC 1.3.1.10). Catalysed by enoyl-[acyl-carrier protein] reductase I: fabI.
Step 17: Decanoyl-[acp] + Malonyl-[acyl-carrier protein] <=> 3-Oxododecanoyl-[acp]. Decanoyl-[acp] + Malonyl-[acyl-carrier protein] <=> 3-Oxododecanoyl-[acp] + CO2 + Acyl-carrier protein (R04963, EC 2.3.1.179). Catalysed by 3-oxoacyl-[acyl-carrier-protein] synthase II: fabF.
Step 18: 3-Oxododecanoyl-[acp] <=> (3R)-3-Hydroxydodecanoyl-[acyl-carrier protein]. (3R)-3-Hydroxydodecanoyl-[acyl-carrier protein] + NADP+ <=> 3-Oxododecanoyl-[acp] + NADPH + H+ (R04964, EC 1.1.1.100). Catalysed by 3-oxoacyl-[acyl-carrier protein] reductase: fabG.
Step 19: (3R)-3-Hydroxydodecanoyl-[acyl-carrier protein] <=> trans-Dodec-2-enoyl-[acp]. (3R)-3-Hydroxydodecanoyl-[acyl-carrier protein] <=> trans-Dodec-2-enoyl-[acp] + H2O (R04965, EC 4.2.1.59). Catalysed by 3-hydroxyacyl-[acyl-carrier-protein] dehydratase: fabZ.
Step 20: trans-Dodec-2-enoyl-[acp] <=> Dodecanoyl-[acyl-carrier protein]. Dodecanoyl-[acyl-carrier protein] + NAD+ <=> trans-Dodec-2-enoyl-[acp] + NADH + H+ (R04724, EC 1.3.1.9). Catalysed by enoyl-[acyl-carrier protein] reductase I: fabI; enoyl-[acyl-carrier protein] reductase II: fabK. Alternatively: Dodecanoyl-[acyl-carrier protein] + NADP+ <=> trans-Dodec-2-enoyl-[acp] + NADPH + H+ (R04725, EC 1.3.1.10). Catalysed by enoyl-[acyl-carrier protein] reductase I: fabI.
Step 21: Dodecanoyl-[acyl-carrier protein] + Malonyl-[acyl-carrier protein] <=> 3-Oxotetradecanoyl-[acp]. Dodecanoyl-[acyl-carrier protein] + Malonyl-[acyl-carrier protein] <=> 3-Oxotetradecanoyl-[acp] + CO2 + Acyl-carrier protein (R04726, EC 2.3.1.179). Catalysed by 3-oxoacyl-[acyl-carrier-protein] synthase II: fabF.
Step 22: 3-Oxotetradecanoyl-[acp] <=> (3R)-3-Hydroxytetradecanoyl-[acyl-carrier protein]. (3R)-3-Hydroxytetradecanoyl-[acyl-carrier protein] + NADP+ <=> 3-Oxotetradecanoyl-[acp] + NADPH + H+ (R04566, EC 1.1.1.100). Catalysed by 3-oxoacyl-[acyl-carrier protein] reductase: fabG.
Step 23: (3R)-3-Hydroxytetradecanoyl-[acyl-carrier protein] <=> trans-Tetradec-2-enoyl-[acp]. (3R)-3-Hydroxytetradecanoyl-[acyl-carrier protein] <=> trans-Tetradec-2-enoyl-[acp] + H2O (R04568, EC 4.2.1.59). Catalysed by 3-hydroxyacyl-[acyl-carrier-protein] dehydratase: fabZ.
Step 24: trans-Tetradec-2-enoyl-[acp] <=> Tetradecanoyl-[acp]. Tetradecanoyl-[acp] + NAD+ <=> trans-Tetradec-2-enoyl-[acp] + NADH + H+ (R04966, EC 1.3.1.9). Catalysed by enoyl-[acyl-carrier protein] reductase I: fabI; enoyl-[acyl-carrier protein] reductase II: fabK. Alternatively: Tetradecanoyl-[acp] + NADP+ <=> trans-Tetradec-2-enoyl-[acp] + NADPH + H+ (R04967, EC 1.3.1.10). Catalysed by enoyl-[acyl-carrier protein] reductase I: fabI.
Step 25: Tetradecanoyl-[acp] + Malonyl-[acyl-carrier protein] <=> 3-Oxohexadecanoyl-[acp]. Tetradecanoyl-[acp] + Malonyl-[acyl-carrier protein] <=> 3-Oxohexadecanoyl-[acp] + CO2 + Acyl-carrier protein (R04968, EC 2.3.1.179). Catalysed by 3-oxoacyl-[acyl-carrier-protein] synthase II: fabF.
Step 26: 3-Oxohexadecanoyl-[acp] <=> (3R)-3-Hydroxypalmitoyl-[acyl-carrier protein]. (3R)-3-Hydroxypalmitoyl-[acyl-carrier protein] + NADP+ <=> 3-Oxohexadecanoyl-[acp] + NADPH + H+ (R04543, EC 1.1.1.100). Catalysed by 3-oxoacyl-[acyl-carrier protein] reductase: fabG.
Step 27: (3R)-3-Hydroxypalmitoyl-[acyl-carrier protein] <=> trans-Hexadec-2-enoyl-[acp]. (3R)-3-Hydroxypalmitoyl-[acyl-carrier protein] <=> trans-Hexadec-2-enoyl-[acp] + H2O (R04544, EC 4.2.1.59). Catalysed by 3-hydroxyacyl-[acyl-carrier-protein] dehydratase: fabZ.
Step 28: trans-Hexadec-2-enoyl-[acp] <=> Hexadecanoyl-[acp]. Hexadecanoyl-[acp] + NAD+ <=> trans-Hexadec-2-enoyl-[acp] + NADH + H+ (R04969, EC 1.3.1.9). Catalysed by enoyl-[acyl-carrier protein] reductase I: fabI; enoyl-[acyl-carrier protein] reductase II: fabK. Alternatively: Hexadecanoyl-[acp] + NADP+ <=> trans-Hexadec-2-enoyl-[acp] + NADPH + H+ (R04970, EC 1.3.1.10). Catalysed by enoyl-[acyl-carrier protein] reductase I: fabI.

Citrate cycle (TCA cycle, Krebs cycle) (module M00009, complete in this genome):
Step 1: Acetyl-CoA + Oxaloacetate <=> Citrate. Citrate + CoA <=> Acetyl-CoA + H2O + Oxaloacetate (R00351, EC 2.3.3.1). Catalysed by citrate synthase: gltA (wSan_08320).
Step 2: Citrate <=> Isocitrate. Citrate <=> cis-Aconitate + H2O (R01325, EC 4.2.1.3). Catalysed by aconitate hydratase: acnA (wSan_00880). Then: Isocitrate <=> cis-Aconitate + H2O (R01900, EC 4.2.1.3). Catalysed by aconitate hydratase: acnA. Alternatively: Citrate <=> Isocitrate (R01324, EC 4.2.1.3). Catalysed by aconitate hydratase: acnA.
Step 3: Isocitrate <=> 2-Oxoglutarate. Isocitrate + NADP+ <=> Oxalosuccinate + NADPH + H+ (R01899, EC 1.1.1.42). Catalysed by isocitrate dehydrogenase: wSan_05280. Then: Oxalosuccinate <=> 2-Oxoglutarate + CO2 (R00268, EC 1.1.1.42). Catalysed by isocitrate dehydrogenase: wSan_05280. Alternatively: Isocitrate + NADP+ <=> 2-Oxoglutarate + CO2 + NADPH + H+ (R00267, EC 1.1.1.42). Catalysed by isocitrate dehydrogenase: wSan_05280.
Step 4: 2-Oxoglutarate + Enzyme N6-(lipoyl)lysine => [Dihydrolipoyllysine-residue succinyltransferase] S-succinyldihydrolipoyllysine. 2-Oxoglutarate + Thiamin diphosphate <=> 3-Carboxy-1-hydroxypropyl-ThPP + CO2 (R00621, EC 1.2.4.2). Catalysed by 2-oxoglutarate dehydrogenase E1 component: sucA (wSan_12280). Then: 3-Carboxy-1-hydroxypropyl-ThPP + Enzyme N6-(lipoyl)lysine <=> [Dihydrolipoyllysine-residue succinyltransferase] S-succinyldihydrolipoyllysine + Thiamin diphosphate (R03316, EC 1.2.4.2). Catalysed by 2-oxoglutarate dehydrogenase E1 component: sucA. Alternatively: 2-Oxoglutarate + Enzyme N6-(lipoyl)lysine <=> [Dihydrolipoyllysine-residue succinyltransferase] S-succinyldihydrolipoyllysine + CO2 (R01700, EC 1.2.4.2). Catalysed by 2-oxoglutarate dehydrogenase E1 component: sucA.
Step 5: [Dihydrolipoyllysine-residue succinyltransferase] S-succinyldihydrolipoyllysine => Succinyl-CoA + Enzyme N6-(dihydrolipoyl)lysine. Succinyl-CoA + Enzyme N6-(dihydrolipoyl)lysine <=> CoA + [Dihydrolipoyllysine-residue succinyltransferase] S-succinyldihydrolipoyllysine (R02570, EC 2.3.1.61). Catalysed by 2-oxoglutarate dehydrogenase E2 component (dihydrolipoamide succinyltransferase): sucB (wSan_11100).
Step 6: Enzyme N6-(dihydrolipoyl)lysine <=> Enzyme N6-(lipoyl)lysine. Enzyme N6-(dihydrolipoyl)lysine + NAD+ <=> Enzyme N6-(lipoyl)lysine + NADH + H+ (R07618, EC 1.8.1.4). Catalysed by dihydrolipoyl dehydrogenase: lpdA1 (wSan_02430), lpdA2 (wSan_04920).
Step 7: Succinyl-CoA <=> Succinate. ATP + Succinate + CoA <=> ADP + Orthophosphate + Succinyl-CoA (R00405, EC 6.2.1.5). Catalysed by succinyl-CoA synthetase alpha subunit: sucD (wSan_08810); succinyl-CoA synthetase beta subunit: sucC (wSan_08820).
Step 8: Succinate <=> Fumarate. Quinone + Succinate <=> Hydroquinone + Fumarate (R02164, EC 1.3.5.1). Catalysed by succinate dehydrogenase flavoprotein subunit: sdhA (wSan_03360); succinate dehydrogenase iron-sulfur subunit: sdhB (wSan_04710); succinate dehydrogenase cytochrome b subunit: sdhC (wSan_11550); succinate dehydrogenase membrane anchor subunit: sdhD (wSan_11560).
Step 9: Fumarate <=> (S)-Malate. (S)-Malate <=> Fumarate + H2O (R01082, EC 4.2.1.2). Catalysed by fumarate hydratase, class II: fumC (wSan_03820).
Step 10: (S)-Malate <=> Oxaloacetate. (S)-Malate + NAD+ <=> Oxaloacetate + NADH + H+ (R00342, EC 1.1.1.37). Catalysed by malate dehydrogenase: mdh (wSan_08080).

De novo purine biosynthesis, PRPP + glutamine => IMP (module M00048, complete in this genome):
Step 1: 5-Phospho-alpha-D-ribose 1-diphosphate + L-Glutamine <=> 5-Phosphoribosylamine. 5-Phosphoribosylamine + Diphosphate + L-Glutamate <=> L-Glutamine + 5-Phospho-alpha-D-ribose 1-diphosphate + H2O (R01072, EC 2.4.2.14). Catalysed by amidophosphoribosyltransferase: purF (wSan_07970).
Step 2: 5-Phosphoribosylamine <=> 5'-Phosphoribosylglycinamide. ATP + 5-Phosphoribosylamine + Glycine <=> ADP + Orthophosphate + 5'-Phosphoribosylglycinamide (R04144, EC 6.3.4.13). Catalysed by phosphoribosylamine---glycine ligase: purD (wSan_00250).
Step 3: 5'-Phosphoribosylglycinamide <=> 5'-Phosphoribosyl-N-formylglycinamide. 10-Formyltetrahydrofolate + 5'-Phosphoribosylglycinamide <=> Tetrahydrofolate + 5'-Phosphoribosyl-N-formylglycinamide (R04325, EC 2.1.2.2). Catalysed by phosphoribosylglycinamide formyltransferase 1: wSan_05030.
Step 4: 5'-Phosphoribosyl-N-formylglycinamide <=> 2-(Formamido)-N1-(5'-phosphoribosyl)acetamidine. ATP + 5'-Phosphoribosyl-N-formylglycinamide + L-Glutamine + H2O <=> ADP + Orthophosphate + 2-(Formamido)-N1-(5'-phosphoribosyl)acetamidine + L-Glutamate (R04463, EC 6.3.5.3). Catalysed by phosphoribosylformylglycinamidine synthase subunit PurQ / glutaminase: wSan_07180; phosphoribosylformylglycinamidine synthase subunit PurSL: purL (wSan_06500).
Step 5: 2-(Formamido)-N1-(5'-phosphoribosyl)acetamidine <=> Aminoimidazole ribotide. ATP + 2-(Formamido)-N1-(5'-phosphoribosyl)acetamidine <=> ADP + Orthophosphate + Aminoimidazole ribotide (R04208, EC 6.3.3.1). Catalysed by phosphoribosylformylglycinamidine cyclo-ligase: purM (wSan_07230).
Step 6: Aminoimidazole ribotide <=> 5-Carboxyamino-1-(5-phospho-D-ribosyl)imidazole. ATP + Aminoimidazole ribotide + HCO3- <=> ADP + Orthophosphate + 5-Carboxyamino-1-(5-phospho-D-ribosyl)imidazole (R07404, EC 6.3.4.18). Catalysed by 5-(carboxyamino)imidazole ribonucleotide synthase: purK (wSan_08240).
Step 7: 5-Carboxyamino-1-(5-phospho-D-ribosyl)imidazole <=> 1-(5-Phospho-D-ribosyl)-5-amino-4-imidazolecarboxylate (R07405, EC 5.4.99.18). Catalysed by 5-(carboxyamino)imidazole ribonucleotide mutase: purE (wSan_12260).
Step 8: 1-(5-Phospho-D-ribosyl)-5-amino-4-imidazolecarboxylate <=> 1-(5'-Phosphoribosyl)-5-amino-4-(N-succinocarboxamide)-imidazole. ATP + 1-(5-Phospho-D-ribosyl)-5-amino-4-imidazolecarboxylate + L-Aspartate <=> ADP + Orthophosphate + 1-(5'-Phosphoribosyl)-5-amino-4-(N-succinocarboxamide)-imidazole (R04591, EC 6.3.2.6). Catalysed by phosphoribosylaminoimidazole-succinocarboxamide synthase: purC (wSan_07220).
Step 9: 1-(5'-Phosphoribosyl)-5-amino-4-(N-succinocarboxamide)-imidazole <=> 1-(5'-Phosphoribosyl)-5-amino-4-imidazolecarboxamide. 1-(5'-Phosphoribosyl)-5-amino-4-(N-succinocarboxamide)-imidazole <=> Fumarate + 1-(5'-Phosphoribosyl)-5-amino-4-imidazolecarboxamide (R04559, EC 4.3.2.2). Catalysed by adenylosuccinate lyase: purB (wSan_05230).
Step 10: 1-(5'-Phosphoribosyl)-5-amino-4-imidazolecarboxamide <=> 1-(5'-Phosphoribosyl)-5-formamido-4-imidazolecarboxamide. 10-Formyltetrahydrofolate + 1-(5'-Phosphoribosyl)-5-amino-4-imidazolecarboxamide <=> Tetrahydrofolate + 1-(5'-Phosphoribosyl)-5-formamido-4-imidazolecarboxamide (R04560, EC 2.1.2.3). Catalysed by phosphoribosylaminoimidazolecarboxamide formyltransferase / IMP cyclohydrolase: purH (wSan_05910).
Step 11: 1-(5'-Phosphoribosyl)-5-formamido-4-imidazolecarboxamide <=> IMP. IMP + H2O <=> 1-(5'-Phosphoribosyl)-5-formamido-4-imidazolecarboxamide (R01127, EC 3.5.4.10). Catalysed by phosphoribosylaminoimidazolecarboxamide formyltransferase / IMP cyclohydrolase: purH.

Deoxyribonucleotide biosynthesis, ADP/GDP/CDP/UDP => dATP/dGTP/dCTP/dUTP (module M00053, complete in this genome):
Step 1: ADP <=> dADP. dADP + Thioredoxin disulfide + H2O <=> Thioredoxin + ADP (R02017, EC 1.17.4.1). Catalysed by ribonucleoside-diphosphate reductase alpha chain: nrdA (wSan_01640); ribonucleoside-diphosphate reductase beta chain: nrdB (wSan_02050).
Step 2: dADP <=> dATP. ATP + dADP <=> ADP + dATP (R01137, EC 2.7.4.6). Catalysed by nucleoside-diphosphate kinase: ndk (wSan_08690).
Step 3: New starting compound: GDP <=> dGDP. dGDP + Thioredoxin disulfide + H2O <=> GDP + Thioredoxin (R02019, EC 1.17.4.1). Catalysed by ribonucleoside-diphosphate reductase alpha chain: nrdA; ribonucleoside-diphosphate reductase beta chain: nrdB.
Step 4: dGDP <=> dGTP. ATP + dGDP <=> ADP + dGTP (R01857, EC 2.7.4.6). Catalysed by nucleoside-diphosphate kinase: ndk.
Step 5: New starting compound: CDP <=> dCDP. dCDP + Thioredoxin disulfide + H2O <=> Thioredoxin + CDP (R02024, EC 1.17.4.1). Catalysed by ribonucleoside-diphosphate reductase alpha chain: nrdA; ribonucleoside-diphosphate reductase beta chain: nrdB.
Step 6: dCDP <=> dCTP. ATP + dCDP <=> ADP + dCTP (R02326, EC 2.7.4.6). Catalysed by nucleoside-diphosphate kinase: ndk.
Step 7: New starting compound: UDP <=> dUDP. dUDP + Thioredoxin disulfide + H2O <=> Thioredoxin + UDP (R02018, EC 1.17.4.1). Catalysed by ribonucleoside-diphosphate reductase alpha chain: nrdA; ribonucleoside-diphosphate reductase beta chain: nrdB.
Step 8: dUDP <=> dUTP. ATP + dUDP <=> ADP + dUTP (R02331, EC 2.7.4.6). Catalysed by nucleoside-diphosphate kinase: ndk.

Pyrimidine deoxyribonucleotide biosynthesis, UDP => dTTP (module M00938, complete in this genome):
Step 1: UDP <=> dUDP. Reaction R02018 (nrdA, nrdB), as in step 7 of module M00053.
Step 2: dUDP <=> dUTP. Reaction R02331 (ndk), as in step 8 of module M00053.
Step 3: dUTP <=> dUMP. dUTP + H2O <=> dUMP + Diphosphate (R02100, EC 3.6.1.23). Catalysed by dUTP diphosphatase: dut (wSan_01790).
Step 4: dUMP <=> dTMP. 5,10-Methylenetetrahydrofolate + dUMP + NADPH + H+ <=> Tetrahydrofolate + dTMP + NADP+ (R06613, EC 2.1.1.148). Catalysed by thymidylate synthase (FAD): thyX (wSan_08560).
Step 5: dTMP <=> dTDP. ATP + dTMP <=> ADP + dTDP (R02094, EC 2.7.4.9). Catalysed by dTMP kinase: tmk (wSan_11820).
Step 6: dTDP <=> dTTP. ATP + dTDP <=> ADP + dTTP (R02093, EC 2.7.4.6). Catalysed by nucleoside-diphosphate kinase: ndk.

Guanine ribonucleotide biosynthesis, IMP => GDP,GTP (module M00050, complete in this genome):
Step 1: IMP <=> Xanthosine 5'-phosphate. IMP + NAD+ + H2O <=> Xanthosine 5'-phosphate + NADH + H+ (R01130, EC 1.1.1.205). Catalysed by IMP dehydrogenase: guaB (wSan_00750).
Step 2: Xanthosine 5'-phosphate <=> GMP. ATP + Xanthosine 5'-phosphate + Ammonia <=> AMP + Diphosphate + GMP (R01230, EC 6.3.5.2). Catalysed by GMP synthase (glutamine-hydrolysing): guaA (wSan_01630). Alternatively: ATP + Xanthosine 5'-phosphate + L-Glutamine + H2O <=> AMP + Diphosphate + GMP + L-Glutamate (R01231, EC 6.3.5.2). Catalysed by GMP synthase (glutamine-hydrolysing): guaA.
Step 3: GMP <=> GDP. ATP + GMP <=> ADP + GDP (R00332, EC 2.7.4.8). Catalysed by guanylate kinase: gmk (wSan_03380).
Step 4: GDP <=> GTP. ATP + GDP <=> ADP + GTP (R00330, EC 2.7.4.6). Catalysed by nucleoside-diphosphate kinase: ndk.

Pyrimidine ribonucleotide biosynthesis, UMP => UDP/UTP,CDP/CTP (module M00052, complete in this genome):
Step 1: UMP <=> UDP. ATP + UMP <=> ADP + UDP (R00158, EC 2.7.4.22). Catalysed by uridylate kinase: pyrH (wSan_10870).
Step 2: UDP <=> UTP. ATP + UDP <=> ADP + UTP (R00156, EC 2.7.4.6). Catalysed by nucleoside-diphosphate kinase: ndk.
Step 3: UTP <=> CTP. ATP + UTP + Ammonia <=> ADP + Orthophosphate + CTP (R00571, EC 6.3.4.2). Catalysed by CTP synthase: pyrG (wSan_03610). Alternatively: ATP + UTP + L-Glutamine + H2O <=> ADP + Orthophosphate + CTP + L-Glutamate (R00573, EC 6.3.4.2). Catalysed by CTP synthase: pyrG.
Step 4: CTP <=> CDP. ATP + CDP <=> ADP + CTP (R00570, EC 2.7.4.6). Catalysed by nucleoside-diphosphate kinase: ndk.

Adenine ribonucleotide biosynthesis, IMP => ADP,ATP (module M00049, complete in this genome):
Step 1: IMP <=> N6-(1,2-Dicarboxyethyl)-AMP. GTP + IMP + L-Aspartate <=> GDP + Orthophosphate + N6-(1,2-Dicarboxyethyl)-AMP (R01135, EC 6.3.4.4). Catalysed by adenylosuccinate synthase: purA (wSan_02580).
Step 2: N6-(1,2-Dicarboxyethyl)-AMP <=> AMP. N6-(1,2-Dicarboxyethyl)-AMP <=> Fumarate + AMP (R01083, EC 4.3.2.2). Catalysed by adenylosuccinate lyase: purB.
Step 3: AMP <=> ADP. ATP + AMP <=> 2 ADP (R00127, EC 2.7.4.3). Catalysed by adenylate kinase: adk (wSan_04090).
Step 4: ADP <=> ATP. ATP + NDP <=> ADP + Nucleoside triphosphate (R00331, EC 2.7.4.6). Catalysed by nucleoside-diphosphate kinase: ndk.

Lipoic acid biosynthesis, plants and bacteria, octanoyl-ACP => dihydrolipoyl-E2/H (module M00881, complete in this genome):
Step 1: Octanoyl-[acp] <=> [Lipoyl-carrier protein E2]-N6-octanoyl-L-lysine. Octanoyl-[acp] + Lipoyl-carrier protein E2 <=> [Lipoyl-carrier protein E2]-N6-octanoyl-L-lysine + Acyl-carrier protein (R12427, EC 2.3.1.181). Catalysed by lipoyl(octanoyl) transferase: lipB (wSan_07150).
Step 2: [Lipoyl-carrier protein E2]-N6-octanoyl-L-lysine <=> Enzyme N6-(dihydrolipoyl)lysine. [Lipoyl-carrier protein E2]-N6-octanoyl-L-lysine + [Fe-S] cluster scaffold protein carrying a [4Fe-4S]2+ cluster + 2 S-Adenosyl-L-methionine + 2 Reduced [2Fe-2S] ferredoxin + 8 H+ <=> Enzyme N6-(dihydrolipoyl)lysine + [Fe-S] cluster scaffold protein + 2 Hydrogen sulfide + 4 Fe2+ + 2 L-Methionine + 2 5'-Deoxyadenosine + 2 Oxidized [2Fe-2S] ferredoxin (R12423, EC 2.8.1.8). Catalysed by lipoyl synthase: lipA (wSan_03030).
Step 3: From the substrate of step 1: Octanoyl-[acp] <=> [Glycine cleavage system H]-N6-octanoyl-L-lysine. Octanoyl-[acp] + Glycine cleavage system H <=> [Glycine cleavage system H]-N6-octanoyl-L-lysine + Acyl-carrier protein (R12428, EC 2.3.1.181). Catalysed by lipoyl(octanoyl) transferase: lipB.
Step 4: [Glycine cleavage system H]-N6-octanoyl-L-lysine <=> Dihydrolipoylprotein. [Glycine cleavage system H]-N6-octanoyl-L-lysine + [Fe-S] cluster scaffold protein carrying a [4Fe-4S]2+ cluster + 2 S-Adenosyl-L-methionine + 2 Reduced [2Fe-2S] ferredoxin + 8 H+ <=> Dihydrolipoylprotein + [Fe-S] cluster scaffold protein + 2 Hydrogen sulfide + 4 Fe2+ + 2 L-Methionine + 2 5'-Deoxyadenosine + 2 Oxidized [2Fe-2S] ferredoxin (R12424, EC 2.8.1.8). Catalysed by lipoyl synthase: lipA.

Phosphatidylethanolamine (PE) biosynthesis, PA => PS => PE (module M00093, complete in this genome):
Step 1: Phosphatidate <=> CDP-diacylglycerol. CTP + Phosphatidate <=> Diphosphate + CDP-diacylglycerol (R01799, EC 2.7.7.41). Catalysed by phosphatidate cytidylyltransferase: cdsA (wSan_10830).
Step 2: CDP-diacylglycerol <=> Phosphatidylserine. CDP-diacylglycerol + L-Serine <=> CMP + Phosphatidylserine (R01800, EC 2.7.8.8). Catalysed by CDP-diacylglycerol---serine O-phosphatidyltransferase: wSan_07430.
Step 3: Phosphatidylserine <=> Phosphatidylethanolamine. Phosphatidylserine <=> Phosphatidylethanolamine + CO2 (R02055, EC 4.1.1.65). Catalysed by phosphatidylserine decarboxylase: psd (wSan_07440).

Glutathione biosynthesis, glutamate => glutathione (module M00118, complete in this genome):
Step 1: L-Glutamate <=> gamma-L-Glutamyl-L-cysteine. ATP + L-Glutamate + L-Cysteine <=> ADP + Orthophosphate + gamma-L-Glutamyl-L-cysteine (R00894, EC 6.3.2.2). Catalysed by glutamate---cysteine ligase: wSan_08650.
Step 2: gamma-L-Glutamyl-L-cysteine <=> Glutathione. ATP + gamma-L-Glutamyl-L-cysteine + Glycine <=> ADP + Orthophosphate + Glutathione (R00497, EC 6.3.2.3). Catalysed by glutathione synthase: gshB (wSan_02400).

CAM (Crassulacean acid metabolism), light (module M00169, complete in this genome):
Step 1: (S)-Malate <=> Pyruvate + CO2. (S)-Malate + NADP+ <=> Pyruvate + CO2 + NADPH + H+ (R00216, EC 1.1.1.40). Catalysed by malate dehydrogenase (oxaloacetate-decarboxylating)(NADP+): wSan_03780.
Step 2: Pyruvate <=> Phosphoenolpyruvate. ATP + Pyruvate + Orthophosphate <=> AMP + Phosphoenolpyruvate + Diphosphate (R00206, EC 2.7.9.1). Catalysed by pyruvate, orthophosphate dikinase: ppdK (wSan_04370).

Proline degradation, proline => glutamate (module M00970, complete in this genome):
Step 1: L-Proline <=> (S)-1-Pyrroline-5-carboxylate. L-Proline + Quinone <=> (S)-1-Pyrroline-5-carboxylate + Hydroquinone (R01253, EC 1.5.5.2). Catalysed by RHH-type transcriptional regulator, proline utilization regulon repressor / proline dehydrogenase / delta 1-pyrroline-5-carboxylate dehydrogenase: putA (wSan_00870).
Step 2: (S)-1-Pyrroline-5-carboxylate <=> L-Glutamate 5-semialdehyde. L-Glutamate 5-semialdehyde <=> (S)-1-Pyrroline-5-carboxylate + H2O (R03314). Non-enzymatic.
Step 3: L-Glutamate 5-semialdehyde <=> L-Glutamate. L-Glutamate 5-semialdehyde + NADP+ + H2O <=> L-Glutamate + NADPH + H+ (R13148, EC 1.2.1.88). Catalysed by RHH-type transcriptional regulator, proline utilization regulon repressor / proline dehydrogenase / delta 1-pyrroline-5-carboxylate dehydrogenase: putA.

Reductive pentose phosphate cycle (Calvin cycle) (module M00165, partly present):
Step 1: CO2 + D-Ribulose 1,5-bisphosphate <=> 3-Phospho-D-glycerate. Reaction R00024.
Step 2: 3-Phospho-D-glycerate <=> 3-Phospho-D-glyceroyl phosphate. ATP + 3-Phospho-D-glycerate <=> ADP + 3-Phospho-D-glyceroyl phosphate (R01512, EC 2.7.2.3). Catalysed by phosphoglycerate kinase: pgk (wSan_08430).
Step 3: 3-Phospho-D-glyceroyl phosphate <=> D-Glyceraldehyde 3-phosphate. D-Glyceraldehyde 3-phosphate + Orthophosphate + NAD+ <=> 3-Phospho-D-glyceroyl phosphate + NADH + H+ (R01061, EC 1.2.1.12). Catalysed by glyceraldehyde 3-phosphate dehydrogenase (phosphorylating): gap (wSan_03460).
Step 4: D-Glyceraldehyde 3-phosphate <=> Glycerone phosphate (R01015, EC 5.3.1.1). Catalysed by triosephosphate isomerase (TIM): tpiA (wSan_00770).
Step 5: D-Glyceraldehyde 3-phosphate + Glycerone phosphate <=> D-Fructose 1,6-bisphosphate. D-Fructose 1,6-bisphosphate <=> Glycerone phosphate + D-Glyceraldehyde 3-phosphate (R01068, EC 4.1.2.13). Catalysed by fructose-bisphosphate aldolase, class I: fba (wSan_11700).
Step 6: D-Fructose 1,6-bisphosphate <=> D-Fructose 6-phosphate. D-Fructose 1,6-bisphosphate + H2O <=> D-Fructose 6-phosphate + Orthophosphate (R00762, EC 3.1.3.11). Catalysed by fructose-1,6-bisphosphatase II: glpX (wSan_04350).
Step 7: D-Fructose 6-phosphate + D-Glyceraldehyde 3-phosphate <=> D-Erythrose 4-phosphate + D-Xylulose 5-phosphate (R01067, EC 2.2.1.1). Catalysed by transketolase: tkt (wSan_02980).
Step 8: D-Erythrose 4-phosphate + Glycerone phosphate <=> Sedoheptulose 1,7-bisphosphate. Sedoheptulose 1,7-bisphosphate <=> Glycerone phosphate + D-Erythrose 4-phosphate (R01829, EC 4.1.2.13). Catalysed by fructose-bisphosphate aldolase, class I: fba.
Step 9: From the product of step 7: D-Erythrose 4-phosphate + D-Fructose 6-phosphate <=> Sedoheptulose 7-phosphate + D-Glyceraldehyde 3-phosphate. Sedoheptulose 7-phosphate + D-Glyceraldehyde 3-phosphate <=> D-Erythrose 4-phosphate + D-Fructose 6-phosphate (R08575, EC 2.2.1.2). Catalysed by transaldolase: wSan_11140.
Step 10: From the product of step 8: Sedoheptulose 1,7-bisphosphate <=> Sedoheptulose 7-phosphate. Reaction R01845.
Step 11: Sedoheptulose 7-phosphate + D-Glyceraldehyde 3-phosphate <=> D-Ribose 5-phosphate + D-Xylulose 5-phosphate (R01641, EC 2.2.1.1). Catalysed by transketolase: tkt.
Step 12: D-Ribose 5-phosphate <=> D-Ribulose 5-phosphate. Reaction R01056.
Step 13: From the product of step 11: D-Xylulose 5-phosphate <=> D-Ribulose 5-phosphate. D-Ribulose 5-phosphate <=> D-Xylulose 5-phosphate (R01529, EC 5.1.3.1). Catalysed by ribulose-phosphate 3-epimerase: rpe (wSan_04560).
Step 14: D-Ribulose 5-phosphate <=> D-Ribulose 1,5-bisphosphate. Reaction R01523.

Lysine biosynthesis, succinyl-DAP pathway, aspartate => lysine (module M00016, partly present):
Step 1: L-Aspartate <=> 4-Phospho-L-aspartate. ATP + L-Aspartate <=> ADP + 4-Phospho-L-aspartate (R00480, EC 2.7.2.4). Catalysed by aspartate kinase: lysC (wSan_06290).
Step 2: 4-Phospho-L-aspartate <=> L-Aspartate 4-semialdehyde. L-Aspartate 4-semialdehyde + Orthophosphate + NADP+ <=> 4-Phospho-L-aspartate + NADPH + H+ (R02291, EC 1.2.1.11). Catalysed by aspartate-semialdehyde dehydrogenase: asd (wSan_06240).
Step 3: L-Aspartate 4-semialdehyde <=> (2S,4S)-4-Hydroxy-2,3,4,5-tetrahydrodipicolinate. L-Aspartate 4-semialdehyde + Pyruvate <=> (2S,4S)-4-Hydroxy-2,3,4,5-tetrahydrodipicolinate + H2O (R10147, EC 4.3.3.7). Catalysed by 4-hydroxy-tetrahydrodipicolinate synthase: dapA (wSan_05160).
